A KEGG organism pathway
Organism: Rhizobium sp. ACO-34A (Prokaryotes > Bacteria > Alphaproteobacteria > Rhizobium)
Derived from the reference map by orthology, which does not show that the pathway is active here.
Only part of this genome's gene assignments is listed here.

## Reaction sequence 1 (genes listed for only part of it)
(1) Acetyl-[acyl-carrier protein] + Malonyl-[acyl-carrier protein] => Acetoacetyl-[acp]. Acetyl-[acyl-carrier protein] + Malonyl-[acyl-carrier protein] <=> Acetoacetyl-[acp] + CO2 + Acyl-carrier protein (R04355, EC 2.3.1.179). Catalysed by 3-oxoacyl-[acyl-carrier-protein] synthase II: ACO34A_08125, ACO34A_12000.
(2) Acetoacetyl-[acp] <=> (3R)-3-Hydroxybutanoyl-[acyl-carrier protein]. (3R)-3-Hydroxybutanoyl-[acyl-carrier protein] + NADP+ <=> Acetoacetyl-[acp] + NADPH + H+ (R04533, EC 1.1.1.100). Catalysed by 3-oxoacyl-[acyl-carrier protein] reductase: ACO34A_02650, ACO34A_07520, ACO34A_23240.
(3) (3R)-3-Hydroxybutanoyl-[acyl-carrier protein] <=> But-2-enoyl-[acyl-carrier protein]. Reaction R04428.
(4) But-2-enoyl-[acyl-carrier protein] <=> Butyryl-[acp]. Reaction R04429 or R04430.
(5) Butyryl-[acp] + Malonyl-[acyl-carrier protein] => 3-Oxohexanoyl-[acp]. Butyryl-[acp] + Malonyl-[acyl-carrier protein] <=> 3-Oxohexanoyl-[acp] + CO2 + Acyl-carrier protein (R04952, EC 2.3.1.179). Catalysed by 3-oxoacyl-[acyl-carrier-protein] synthase II: ACO34A_08125, ACO34A_12000.
(6) 3-Oxohexanoyl-[acp] <=> (3R)-3-Hydroxyhexanoyl-[acyl-carrier protein]. (3R)-3-Hydroxyhexanoyl-[acyl-carrier protein] + NADP+ <=> 3-Oxohexanoyl-[acp] + NADPH + H+ (R04953, EC 1.1.1.100). Catalysed by 3-oxoacyl-[acyl-carrier protein] reductase: ACO34A_02650, ACO34A_07520, ACO34A_23240.
(7) (3R)-3-Hydroxyhexanoyl-[acyl-carrier protein] <=> trans-Hex-2-enoyl-[acp]. Reaction R04954.
(8) trans-Hex-2-enoyl-[acp] <=> Hexanoyl-[acp]. Reaction R04955 or R04956.
(9) Hexanoyl-[acp] + Malonyl-[acyl-carrier protein] => 3-Oxooctanoyl-[acp]. Hexanoyl-[acp] + Malonyl-[acyl-carrier protein] <=> 3-Oxooctanoyl-[acp] + CO2 + Acyl-carrier protein (R04957, EC 2.3.1.179). Catalysed by 3-oxoacyl-[acyl-carrier-protein] synthase II: ACO34A_08125, ACO34A_12000.
(10) 3-Oxooctanoyl-[acp] <=> (3R)-3-Hydroxyoctanoyl-[acyl-carrier protein]. (3R)-3-Hydroxyoctanoyl-[acyl-carrier protein] + NADP+ <=> 3-Oxooctanoyl-[acp] + NADPH + H+ (R04536, EC 1.1.1.100). Catalysed by 3-oxoacyl-[acyl-carrier protein] reductase: ACO34A_02650, ACO34A_07520, ACO34A_23240.
(11) (3R)-3-Hydroxyoctanoyl-[acyl-carrier protein] <=> trans-Oct-2-enoyl-[acp]. Reaction R04537.
(12) trans-Oct-2-enoyl-[acp] <=> Octanoyl-[acp]. Reaction R04958 or R04959.
(13) Octanoyl-[acp] + Malonyl-[acyl-carrier protein] => 3-Oxodecanoyl-[acp]. Octanoyl-[acp] + Malonyl-[acyl-carrier protein] <=> 3-Oxodecanoyl-[acp] + CO2 + Acyl-carrier protein (R04960, EC 2.3.1.179). Catalysed by 3-oxoacyl-[acyl-carrier-protein] synthase II: ACO34A_08125, ACO34A_12000.
(14) 3-Oxodecanoyl-[acp] <=> (3R)-3-Hydroxydecanoyl-[acyl-carrier protein]. (3R)-3-Hydroxydecanoyl-[acyl-carrier protein] + NADP+ <=> 3-Oxodecanoyl-[acp] + NADPH (R04534, EC 1.1.1.100). Catalysed by 3-oxoacyl-[acyl-carrier protein] reductase: ACO34A_02650, ACO34A_07520, ACO34A_23240.
(15) (3R)-3-Hydroxydecanoyl-[acyl-carrier protein] <=> trans-Dec-2-enoyl-[acp]. Reaction R04535.
(16) trans-Dec-2-enoyl-[acp] <=> Decanoyl-[acp]. Reaction R04961 or R04962.
(17) Decanoyl-[acp] + Malonyl-[acyl-carrier protein] => 3-Oxododecanoyl-[acp]. Decanoyl-[acp] + Malonyl-[acyl-carrier protein] <=> 3-Oxododecanoyl-[acp] + CO2 + Acyl-carrier protein (R04963, EC 2.3.1.179). Catalysed by 3-oxoacyl-[acyl-carrier-protein] synthase II: ACO34A_08125, ACO34A_12000.
(18) 3-Oxododecanoyl-[acp] <=> (3R)-3-Hydroxydodecanoyl-[acyl-carrier protein]. (3R)-3-Hydroxydodecanoyl-[acyl-carrier protein] + NADP+ <=> 3-Oxododecanoyl-[acp] + NADPH + H+ (R04964, EC 1.1.1.100). Catalysed by 3-oxoacyl-[acyl-carrier protein] reductase: ACO34A_02650, ACO34A_07520, ACO34A_23240.
(19) (3R)-3-Hydroxydodecanoyl-[acyl-carrier protein] <=> trans-Dodec-2-enoyl-[acp]. Reaction R04965.
(20) trans-Dodec-2-enoyl-[acp] <=> Dodecanoyl-[acyl-carrier protein]. Reaction R04724 or R04725.
(21) Dodecanoyl-[acyl-carrier protein] + Malonyl-[acyl-carrier protein] => 3-Oxotetradecanoyl-[acp]. Dodecanoyl-[acyl-carrier protein] + Malonyl-[acyl-carrier protein] <=> 3-Oxotetradecanoyl-[acp] + CO2 + Acyl-carrier protein (R04726, EC 2.3.1.179). Catalysed by 3-oxoacyl-[acyl-carrier-protein] synthase II: ACO34A_08125, ACO34A_12000.
(22) 3-Oxotetradecanoyl-[acp] <=> (3R)-3-Hydroxytetradecanoyl-[acyl-carrier protein]. (3R)-3-Hydroxytetradecanoyl-[acyl-carrier protein] + NADP+ <=> 3-Oxotetradecanoyl-[acp] + NADPH + H+ (R04566, EC 1.1.1.100). Catalysed by 3-oxoacyl-[acyl-carrier protein] reductase: ACO34A_02650, ACO34A_07520, ACO34A_23240.
(23) (3R)-3-Hydroxytetradecanoyl-[acyl-carrier protein] <=> trans-Tetradec-2-enoyl-[acp]. Reaction R04568.
(24) trans-Tetradec-2-enoyl-[acp] <=> Tetradecanoyl-[acp]. Reaction R04966 or R04967.
(25) Tetradecanoyl-[acp] + Malonyl-[acyl-carrier protein] => 3-Oxohexadecanoyl-[acp]. Tetradecanoyl-[acp] + Malonyl-[acyl-carrier protein] <=> 3-Oxohexadecanoyl-[acp] + CO2 + Acyl-carrier protein (R04968, EC 2.3.1.179). Catalysed by 3-oxoacyl-[acyl-carrier-protein] synthase II: ACO34A_08125, ACO34A_12000.
(26) 3-Oxohexadecanoyl-[acp] <=> (3R)-3-Hydroxypalmitoyl-[acyl-carrier protein]. (3R)-3-Hydroxypalmitoyl-[acyl-carrier protein] + NADP+ <=> 3-Oxohexadecanoyl-[acp] + NADPH + H+ (R04543, EC 1.1.1.100). Catalysed by 3-oxoacyl-[acyl-carrier protein] reductase: ACO34A_02650, ACO34A_07520, ACO34A_23240.
(27) (3R)-3-Hydroxypalmitoyl-[acyl-carrier protein] <=> trans-Hexadec-2-enoyl-[acp]. Reaction R04544.
(28) trans-Hexadec-2-enoyl-[acp] <=> Hexadecanoyl-[acp]. Reaction R04969 or R04970.

## Further reactions
  Acyl-[acyl-carrier protein] + Malonyl-[acyl-carrier protein] => 3-Oxoacyl-[acyl-carrier protein]. Acyl-[acyl-carrier protein] + Malonyl-[acyl-carrier protein] <=> 3-Oxoacyl-[acyl-carrier protein] + CO2 + Acyl-carrier protein (R02768, EC 2.3.1.179). Catalysed by 3-oxoacyl-[acyl-carrier-protein] synthase II: ACO34A_08125, ACO34A_12000.
  3-Oxoacyl-[acyl-carrier protein] <=> (3R)-3-Hydroxyacyl-[acyl-carrier protein]. (3R)-3-Hydroxyacyl-[acyl-carrier protein] + NADP+ <=> 3-Oxoacyl-[acyl-carrier protein] + NADPH + H+ (R02767, EC 1.1.1.100). Catalysed by 3-oxoacyl-[acyl-carrier protein] reductase: ACO34A_02650, ACO34A_07520, ACO34A_23240.
  Hexadecanoyl-[acp] + Malonyl-[acyl-carrier protein] => 3-Oxostearoyl-[acp]. Hexadecanoyl-[acp] + Malonyl-[acyl-carrier protein] <=> 3-Oxostearoyl-[acp] + Acyl-carrier protein + CO2 (R07762, EC 2.3.1.179). Catalysed by 3-oxoacyl-[acyl-carrier-protein] synthase II: ACO34A_08125, ACO34A_12000.
  3-Oxostearoyl-[acp] <=> (3R)-3-Hydroxyoctadecanoyl-[acyl-carrier protein]. 3-Oxostearoyl-[acp] + NADPH + H+ <=> (3R)-3-Hydroxyoctadecanoyl-[acyl-carrier protein] + NADP+ (R07763, EC 1.1.1.100). Catalysed by 3-oxoacyl-[acyl-carrier protein] reductase: ACO34A_02650, ACO34A_07520, ACO34A_23240.

Name of this pathway: Fatty acid biosynthesis - Rhizobium sp. ACO-34A
KEGG pathway rhia00061
Class: Metabolism > Lipid metabolism

## Modules complete in this genome
  Fatty acid biosynthesis, elongation (M00083)
